One subsystem of R_reduced_model_CF_ZeLa_P4_Bio145 (LewisLabUCSD/iCHO3K), a genome-scale metabolic model of an organism or community that the file does not name: 1853 reactions and 342 genes (part 2 of 11).

167. ATP-binding Cassette (ABC)
   atp c10h12n5o13p3 [cytosol] + h2o [cytosol] + chenodeoxycholate [cytosol] => H+ [cytosol] + phosphate [cytosol] + adp c10h12n5o10p2 [cytosol] + chenodeoxycholate [extracellular space]
   Genes: Abcc2

168. Glycoside-Pentoside-Hexuronide (GPH):Cation Symporter TCDB:2.A.28.1.1
   2 sodium [extracellular space] + chenodeoxycholate [extracellular space] => 2 sodium [cytosol] + chenodeoxycholate [cytosol]
   Genes: Slc10a1

169. Resistance-Nodulation-Cell Division (RND) TCDB:2.A.60.1.14
   bicarbonate [cytosol] + chenodeoxycholate [extracellular space] + s-glutathionyl-2-4-dinitrobenzene [cytosol] <=> bicarbonate [extracellular space] + chenodeoxycholate [cytosol] + s-glutathionyl-2-4-dinitrobenzene [extracellular space]
   Genes: LOC100771780

170. Resistance-Nodulation-Cell Division (RND) TCDB:2.A.60.1.14
   bicarbonate [cytosol] + chenodeoxycholate [extracellular space] + s-glutathionyl-ethacrynic-acid [cytosol] <=> bicarbonate [extracellular space] + chenodeoxycholate [cytosol] + s-glutathionyl-ethacrynic-acid [extracellular space]
   Genes: LOC100771780

171. Resistance-Nodulation-Cell Division (RND) TCDB:2.A.60.1.14
   bicarbonate [cytosol] + cholate c [extracellular space] + s-glutathionyl-ethacrynic-acid [cytosol] <=> bicarbonate [extracellular space] + cholate c [cytosol] + s-glutathionyl-ethacrynic-acid [extracellular space]
   Genes: LOC100771780

172. Resistance-Nodulation-Cell Division (RND) TCDB:2.A.60.1.14
   bicarbonate [cytosol] + glycocholate [extracellular space] + s-glutathionyl-ethacrynic-acid [cytosol] <=> bicarbonate [extracellular space] + glycocholate [cytosol] + s-glutathionyl-ethacrynic-acid [extracellular space]
   Genes: LOC100771780

173. Resistance-Nodulation-Cell Division (RND) TCDB:2.A.60.1.14
   bicarbonate [cytosol] + taurocholic acid c26h45no7s [extracellular space] + s-glutathionyl-ethacrynic-acid [cytosol] <=> bicarbonate [extracellular space] + taurocholic acid c26h45no7s [cytosol] + s-glutathionyl-ethacrynic-acid [extracellular space]
   Genes: LOC100771780

174. Resistance-Nodulation-Cell Division (RND) TCDB:2.A.60.1.14
   bicarbonate [cytosol] + taurochenodeoxycholate [extracellular space] + s-glutathionyl-ethacrynic-acid [cytosol] <=> bicarbonate [extracellular space] + taurochenodeoxycholate [cytosol] + s-glutathionyl-ethacrynic-acid [extracellular space]
   Genes: LOC100771780

175. Resistance-Nodulation-Cell Division (RND) TCDB:2.A.60.1.14
   bicarbonate [cytosol] + lithocholate [extracellular space] + s-glutathionyl-ethacrynic-acid [cytosol] <=> bicarbonate [extracellular space] + lithocholate [cytosol] + s-glutathionyl-ethacrynic-acid [extracellular space]
   Genes: LOC100771780

176. Transport of Lithocholate, Active Transport
   atp c10h12n5o13p3 [cytosol] + h2o [cytosol] + lithocholate [cytosol] => H+ [cytosol] + phosphate [cytosol] + adp c10h12n5o10p2 [cytosol] + lithocholate [extracellular space]
   Genes: Abcb11 or Abcc3 or Abcc2

177. Transport of Lithocholate, Sodium Symport
   sodium [cytosol] + lithocholate [cytosol] <=> sodium [extracellular space] + lithocholate [extracellular space]
   Genes: Slc10a1 or Slc10a2

178. Resistance-Nodulation-Cell Division (RND) TCDB:2.A.60.1.14
   reduced glutathione [cytosol] + bicarbonate [cytosol] + lithocholate [extracellular space] <=> bicarbonate [extracellular space] + reduced glutathione [extracellular space] + lithocholate [cytosol]
   Genes: LOC100771780

179. Resistance-Nodulation-Cell Division (RND) TCDB:2.A.60.1.14
   bicarbonate [cytosol] + lithocholate [extracellular space] + glutathionyl-leuc4 [cytosol] <=> bicarbonate [extracellular space] + lithocholate [cytosol] + glutathionyl-leuc4 [extracellular space]
   Genes: LOC100771780

180. Resistance-Nodulation-Cell Division (RND) TCDB:2.A.60.1.14
   bicarbonate [cytosol] + lithocholate [extracellular space] + s-glutathionyl-2-4-dinitrobenzene [cytosol] <=> bicarbonate [extracellular space] + lithocholate [cytosol] + s-glutathionyl-2-4-dinitrobenzene [extracellular space]
   Genes: LOC100771780

181. Resistance-Nodulation-Cell Division (RND) TCDB:2.A.60.1.14
   bicarbonate [cytosol] + cholate c [extracellular space] + s-glutathionyl-2-4-dinitrobenzene [cytosol] <=> bicarbonate [extracellular space] + cholate c [cytosol] + s-glutathionyl-2-4-dinitrobenzene [extracellular space]
   Genes: LOC100771780

182. Resistance-Nodulation-Cell Division (RND) TCDB:2.A.60.1.14
   bicarbonate [cytosol] + glycocholate [extracellular space] + s-glutathionyl-2-4-dinitrobenzene [cytosol] <=> bicarbonate [extracellular space] + glycocholate [cytosol] + s-glutathionyl-2-4-dinitrobenzene [extracellular space]
   Genes: LOC100771780

183. Resistance-Nodulation-Cell Division (RND) TCDB:2.A.60.1.14
   bicarbonate [cytosol] + taurocholic acid c26h45no7s [extracellular space] + s-glutathionyl-2-4-dinitrobenzene [cytosol] <=> bicarbonate [extracellular space] + taurocholic acid c26h45no7s [cytosol] + s-glutathionyl-2-4-dinitrobenzene [extracellular space]
   Genes: LOC100771780

184. Resistance-Nodulation-Cell Division (RND) TCDB:2.A.60.1.14
   bicarbonate [cytosol] + taurochenodeoxycholate [extracellular space] + s-glutathionyl-2-4-dinitrobenzene [cytosol] <=> bicarbonate [extracellular space] + taurochenodeoxycholate [cytosol] + s-glutathionyl-2-4-dinitrobenzene [extracellular space]
   Genes: LOC100771780

185. Resistance-Nodulation-Cell Division (RND) TCDB:2.A.60.1.14
   bicarbonate [cytosol] + taurolithocholate [extracellular space] + s-glutathionyl-2-4-dinitrobenzene [cytosol] <=> bicarbonate [extracellular space] + taurolithocholate [cytosol] + s-glutathionyl-2-4-dinitrobenzene [extracellular space]
   Genes: LOC100771780

186. Resistance-Nodulation-Cell Division (RND) TCDB:2.A.60.1.14
   reduced glutathione [cytosol] + bicarbonate [cytosol] + taurolithocholate [extracellular space] <=> bicarbonate [extracellular space] + reduced glutathione [extracellular space] + taurolithocholate [cytosol]
   Genes: LOC100771780

187. Resistance-Nodulation-Cell Division (RND) TCDB:2.A.60.1.14
   bicarbonate [cytosol] + taurolithocholate [extracellular space] + glutathionyl-leuc4 [cytosol] <=> bicarbonate [extracellular space] + taurolithocholate [cytosol] + glutathionyl-leuc4 [extracellular space]
   Genes: LOC100771780

188. Resistance-Nodulation-Cell Division (RND) TCDB:2.A.60.1.14
   bicarbonate [cytosol] + taurolithocholate [extracellular space] + s-glutathionyl-ethacrynic-acid [cytosol] <=> bicarbonate [extracellular space] + taurolithocholate [cytosol] + s-glutathionyl-ethacrynic-acid [extracellular space]
   Genes: LOC100771780

189. Resistance-Nodulation-Cell Division (RND) TCDB:2.A.60.1.14
   bicarbonate [cytosol] + glycolithocholate [extracellular space] + s-glutathionyl-ethacrynic-acid [cytosol] <=> bicarbonate [extracellular space] + glycolithocholate [cytosol] + s-glutathionyl-ethacrynic-acid [extracellular space]
   Genes: LOC100771780

190. Resistance-Nodulation-Cell Division (RND) TCDB:2.A.60.1.14
   reduced glutathione [cytosol] + bicarbonate [cytosol] + glycolithocholate [extracellular space] <=> bicarbonate [extracellular space] + reduced glutathione [extracellular space] + glycolithocholate [cytosol]
   Genes: LOC100771780

191. Resistance-Nodulation-Cell Division (RND) TCDB:2.A.60.1.14
   bicarbonate [cytosol] + glycolithocholate [extracellular space] + glutathionyl-leuc4 [cytosol] <=> bicarbonate [extracellular space] + glycolithocholate [cytosol] + glutathionyl-leuc4 [extracellular space]
   Genes: LOC100771780

192. Resistance-Nodulation-Cell Division (RND) TCDB:2.A.60.1.14
   bicarbonate [cytosol] + glycolithocholate [extracellular space] + s-glutathionyl-2-4-dinitrobenzene [cytosol] <=> bicarbonate [extracellular space] + glycolithocholate [cytosol] + s-glutathionyl-2-4-dinitrobenzene [extracellular space]
   Genes: LOC100771780

193. Resistance-Nodulation-Cell Division (RND) TCDB:2.A.60.1.14
   bicarbonate [cytosol] + ursodeoxycholate [extracellular space] + s-glutathionyl-2-4-dinitrobenzene [cytosol] <=> bicarbonate [extracellular space] + ursodeoxycholate [cytosol] + s-glutathionyl-2-4-dinitrobenzene [extracellular space]
   Genes: LOC100771780

194. Transport of Bile Acid, Ursodeoxycholate, Active Transport
   atp c10h12n5o13p3 [cytosol] + h2o [cytosol] + ursodeoxycholate [cytosol] => H+ [cytosol] + phosphate [cytosol] + adp c10h12n5o10p2 [cytosol] + ursodeoxycholate [extracellular space]
   Genes: Abcc3 or Abcb11 or Abcc2 or Abcc4

195. Ursodeoxycholic acid transport via bicarbonate countertransport
   bicarbonate [cytosol] + ursodeoxycholate [extracellular space] <=> bicarbonate [extracellular space] + ursodeoxycholate [cytosol]
   Genes: Slco1b3 or Slco1b3 or Slc51b or Slc51a

196. Resistance-Nodulation-Cell Division (RND) TCDB:2.A.60.1.14
   reduced glutathione [cytosol] + bicarbonate [cytosol] + ursodeoxycholate [extracellular space] <=> bicarbonate [extracellular space] + reduced glutathione [extracellular space] + ursodeoxycholate [cytosol]
   Genes: LOC100771780

197. Resistance-Nodulation-Cell Division (RND) TCDB:2.A.60.1.14
   bicarbonate [cytosol] + ursodeoxycholate [extracellular space] + glutathionyl-leuc4 [cytosol] <=> bicarbonate [extracellular space] + ursodeoxycholate [cytosol] + glutathionyl-leuc4 [extracellular space]
   Genes: LOC100771780

198. Resistance-Nodulation-Cell Division (RND) TCDB:2.A.60.1.14
   bicarbonate [cytosol] + ursodeoxycholate [extracellular space] + s-glutathionyl-ethacrynic-acid [cytosol] <=> bicarbonate [extracellular space] + ursodeoxycholate [cytosol] + s-glutathionyl-ethacrynic-acid [extracellular space]
   Genes: LOC100771780

199. Resistance-Nodulation-Cell Division (RND) TCDB:2.A.60.1.14
   bicarbonate [cytosol] + tauroursodeoxycholate [extracellular space] + s-glutathionyl-ethacrynic-acid [cytosol] <=> bicarbonate [extracellular space] + tauroursodeoxycholate [cytosol] + s-glutathionyl-ethacrynic-acid [extracellular space]
   Genes: LOC100771780

200. Resistance-Nodulation-Cell Division (RND) TCDB:2.A.60.1.14
   reduced glutathione [cytosol] + bicarbonate [cytosol] + tauroursodeoxycholate [extracellular space] <=> bicarbonate [extracellular space] + reduced glutathione [extracellular space] + tauroursodeoxycholate [cytosol]
   Genes: LOC100771780

201. Resistance-Nodulation-Cell Division (RND) TCDB:2.A.60.1.14
   bicarbonate [cytosol] + tauroursodeoxycholate [extracellular space] + glutathionyl-leuc4 [cytosol] <=> bicarbonate [extracellular space] + tauroursodeoxycholate [cytosol] + glutathionyl-leuc4 [extracellular space]
   Genes: LOC100771780

202. Resistance-Nodulation-Cell Division (RND) TCDB:2.A.60.1.14
   bicarbonate [cytosol] + tauroursodeoxycholate [extracellular space] + s-glutathionyl-2-4-dinitrobenzene [cytosol] <=> bicarbonate [extracellular space] + tauroursodeoxycholate [cytosol] + s-glutathionyl-2-4-dinitrobenzene [extracellular space]
   Genes: LOC100771780

203. Resistance-Nodulation-Cell Division (RND) TCDB:2.A.60.1.14
   bicarbonate [cytosol] + glycoursodeoxycholate [extracellular space] + s-glutathionyl-2-4-dinitrobenzene [cytosol] <=> bicarbonate [extracellular space] + glycoursodeoxycholate [cytosol] + s-glutathionyl-2-4-dinitrobenzene [extracellular space]
   Genes: LOC100771780

204. Resistance-Nodulation-Cell Division (RND) TCDB:2.A.60.1.14
   reduced glutathione [cytosol] + bicarbonate [cytosol] + glycoursodeoxycholate [extracellular space] <=> bicarbonate [extracellular space] + reduced glutathione [extracellular space] + glycoursodeoxycholate [cytosol]
   Genes: LOC100771780

205. Resistance-Nodulation-Cell Division (RND) TCDB:2.A.60.1.14
   bicarbonate [cytosol] + glycoursodeoxycholate [extracellular space] + glutathionyl-leuc4 [cytosol] <=> bicarbonate [extracellular space] + glycoursodeoxycholate [cytosol] + glutathionyl-leuc4 [extracellular space]
   Genes: LOC100771780

206. Resistance-Nodulation-Cell Division (RND) TCDB:2.A.60.1.14
   bicarbonate [cytosol] + glycoursodeoxycholate [extracellular space] + s-glutathionyl-ethacrynic-acid [cytosol] <=> bicarbonate [extracellular space] + glycoursodeoxycholate [cytosol] + s-glutathionyl-ethacrynic-acid [extracellular space]
   Genes: LOC100771780

207. Resistance-Nodulation-Cell Division (RND) TCDB:2.A.60.1.14
   bicarbonate [cytosol] + s-glutathionyl-ethacrynic-acid [cytosol] + sulfoglycolithocholate(2-) [extracellular space] <=> bicarbonate [extracellular space] + s-glutathionyl-ethacrynic-acid [extracellular space] + sulfoglycolithocholate(2-) [cytosol]
   Genes: LOC100771780

208. Resistance-Nodulation-Cell Division (RND) TCDB:2.A.60.1.14
   reduced glutathione [cytosol] + bicarbonate [cytosol] + sulfoglycolithocholate(2-) [extracellular space] <=> bicarbonate [extracellular space] + reduced glutathione [extracellular space] + sulfoglycolithocholate(2-) [cytosol]
   Genes: LOC100771780

209. Resistance-Nodulation-Cell Division (RND) TCDB:2.A.60.1.14
   bicarbonate [cytosol] + glutathionyl-leuc4 [cytosol] + sulfoglycolithocholate(2-) [extracellular space] <=> bicarbonate [extracellular space] + glutathionyl-leuc4 [extracellular space] + sulfoglycolithocholate(2-) [cytosol]
   Genes: LOC100771780

210. Resistance-Nodulation-Cell Division (RND) TCDB:2.A.60.1.14
   bicarbonate [cytosol] + s-glutathionyl-2-4-dinitrobenzene [cytosol] + sulfoglycolithocholate(2-) [extracellular space] <=> bicarbonate [extracellular space] + s-glutathionyl-2-4-dinitrobenzene [extracellular space] + sulfoglycolithocholate(2-) [cytosol]
   Genes: LOC100771780

211. Resistance-Nodulation-Cell Division (RND) TCDB:2.A.60.1.14
   bicarbonate [cytosol] + Taurolithocholic acid 3-sulfate [extracellular space] + s-glutathionyl-2-4-dinitrobenzene [cytosol] <=> bicarbonate [extracellular space] + Taurolithocholic acid 3-sulfate [cytosol] + s-glutathionyl-2-4-dinitrobenzene [extracellular space]
   Genes: LOC100771780

212. Resistance-Nodulation-Cell Division (RND) TCDB:2.A.60.1.14
   reduced glutathione [cytosol] + bicarbonate [cytosol] + Taurolithocholic acid 3-sulfate [extracellular space] <=> bicarbonate [extracellular space] + reduced glutathione [extracellular space] + Taurolithocholic acid 3-sulfate [cytosol]
   Genes: LOC100771780

213. Resistance-Nodulation-Cell Division (RND) TCDB:2.A.60.1.14
   bicarbonate [cytosol] + Taurolithocholic acid 3-sulfate [extracellular space] + glutathionyl-leuc4 [cytosol] <=> bicarbonate [extracellular space] + Taurolithocholic acid 3-sulfate [cytosol] + glutathionyl-leuc4 [extracellular space]
   Genes: LOC100771780

214. Resistance-Nodulation-Cell Division (RND) TCDB:2.A.60.1.14
   bicarbonate [cytosol] + Taurolithocholic acid 3-sulfate [extracellular space] + s-glutathionyl-ethacrynic-acid [cytosol] <=> bicarbonate [extracellular space] + Taurolithocholic acid 3-sulfate [cytosol] + s-glutathionyl-ethacrynic-acid [extracellular space]
   Genes: LOC100771780

215. Resistance-Nodulation-Cell Division (RND) TCDB:2.A.60.1.14
   bicarbonate [cytosol] + sulfochenodeoxycholate [extracellular space] + s-glutathionyl-ethacrynic-acid [cytosol] <=> bicarbonate [extracellular space] + sulfochenodeoxycholate [cytosol] + s-glutathionyl-ethacrynic-acid [extracellular space]
   Genes: LOC100771780

216. Resistance-Nodulation-Cell Division (RND) TCDB:2.A.60.1.14
   bicarbonate [cytosol] + bilirubin cytosol [extracellular space] + s-glutathionyl-ethacrynic-acid [cytosol] <=> bicarbonate [extracellular space] + bilirubin cytosol [cytosol] + s-glutathionyl-ethacrynic-acid [extracellular space]
   Genes: LOC100771780

217. Resistance-Nodulation-Cell Division (RND) TCDB:2.A.60.1.14
   bicarbonate [cytosol] + l-thyroxine [extracellular space] + s-glutathionyl-ethacrynic-acid [cytosol] <=> bicarbonate [extracellular space] + l-thyroxine [cytosol] + s-glutathionyl-ethacrynic-acid [extracellular space]
   Genes: LOC100771780

218. Resistance-Nodulation-Cell Division (RND) TCDB:2.A.60.1.14
   bicarbonate [cytosol] + triiodothyronine [extracellular space] + s-glutathionyl-ethacrynic-acid [cytosol] <=> bicarbonate [extracellular space] + triiodothyronine [cytosol] + s-glutathionyl-ethacrynic-acid [extracellular space]
   Genes: LOC100771780

219. Resistance-Nodulation-Cell Division (RND) TCDB:2.A.60.1.14
   bicarbonate [cytosol] + s-glutathionyl-ethacrynic-acid [cytosol] + reverse-triiodthyronine [extracellular space] <=> bicarbonate [extracellular space] + reverse-triiodthyronine [cytosol] + s-glutathionyl-ethacrynic-acid [extracellular space]
   Genes: LOC100771780

220. Resistance-Nodulation-Cell Division (RND) TCDB:2.A.60.1.14
   reduced glutathione [cytosol] + bicarbonate [cytosol] + reverse-triiodthyronine [extracellular space] <=> bicarbonate [extracellular space] + reduced glutathione [extracellular space] + reverse-triiodthyronine [cytosol]
   Genes: LOC100771780

221. Resistance-Nodulation-Cell Division (RND) TCDB:2.A.60.1.14
   bicarbonate [cytosol] + glutathionyl-leuc4 [cytosol] + reverse-triiodthyronine [extracellular space] <=> bicarbonate [extracellular space] + reverse-triiodthyronine [cytosol] + glutathionyl-leuc4 [extracellular space]
   Genes: LOC100771780

222. Resistance-Nodulation-Cell Division (RND) TCDB:2.A.60.1.14
   bicarbonate [cytosol] + s-glutathionyl-2-4-dinitrobenzene [cytosol] + reverse-triiodthyronine [extracellular space] <=> bicarbonate [extracellular space] + reverse-triiodthyronine [cytosol] + s-glutathionyl-2-4-dinitrobenzene [extracellular space]
   Genes: LOC100771780

223. Organic anion transporter 5 Utilized transport
   reverse-triiodthyronine [extracellular space] <=> reverse-triiodthyronine [cytosol]

224. Resistance-Nodulation-Cell Division (RND) TCDB:2.A.60.1.14
   bicarbonate [cytosol] + sulfochenodeoxycholate [extracellular space] + s-glutathionyl-2-4-dinitrobenzene [cytosol] <=> bicarbonate [extracellular space] + sulfochenodeoxycholate [cytosol] + s-glutathionyl-2-4-dinitrobenzene [extracellular space]
   Genes: LOC100771780

225. Resistance-Nodulation-Cell Division (RND) TCDB:2.A.60.1.14
   bicarbonate [cytosol] + bilirubin cytosol [extracellular space] + s-glutathionyl-2-4-dinitrobenzene [cytosol] <=> bicarbonate [extracellular space] + bilirubin cytosol [cytosol] + s-glutathionyl-2-4-dinitrobenzene [extracellular space]
   Genes: LOC100771780

226. Resistance-Nodulation-Cell Division (RND) TCDB:2.A.60.1.14
   bicarbonate [cytosol] + l-thyroxine [extracellular space] + s-glutathionyl-2-4-dinitrobenzene [cytosol] <=> bicarbonate [extracellular space] + l-thyroxine [cytosol] + s-glutathionyl-2-4-dinitrobenzene [extracellular space]
   Genes: LOC100771780

227. Resistance-Nodulation-Cell Division (RND) TCDB:2.A.60.1.14
   bicarbonate [cytosol] + triiodothyronine [extracellular space] + s-glutathionyl-2-4-dinitrobenzene [cytosol] <=> bicarbonate [extracellular space] + triiodothyronine [cytosol] + s-glutathionyl-2-4-dinitrobenzene [extracellular space]
   Genes: LOC100771780

228. Resistance-Nodulation-Cell Division (RND) TCDB:2.A.60.1.14
   bicarbonate [cytosol] + prostaglandin e2 [extracellular space] + s-glutathionyl-2-4-dinitrobenzene [cytosol] <=> bicarbonate [extracellular space] + prostaglandin e2 [cytosol] + s-glutathionyl-2-4-dinitrobenzene [extracellular space]
   Genes: LOC100771780

229. Resistance-Nodulation-Cell Division (RND) TCDB:2.A.60.1.5
   bicarbonate [cytosol] + arachidonic acid [extracellular space] + s-glutathionyl-2-4-dinitrobenzene [cytosol] <=> bicarbonate [extracellular space] + arachidonic acid [cytosol] + s-glutathionyl-2-4-dinitrobenzene [extracellular space]
   Genes: Slco1b3

230. Resistance-Nodulation-Cell Division (RND) TCDB:2.A.60.1.5
   bicarbonate [cytosol] + leukotriene c4 er [extracellular space] + s-glutathionyl-2-4-dinitrobenzene [cytosol] <=> bicarbonate [extracellular space] + leukotriene c4 er [cytosol] + s-glutathionyl-2-4-dinitrobenzene [extracellular space]
   Genes: Slco1b3

231. Resistance-Nodulation-Cell Division (RND) TCDB:2.A.60.1.5
   bicarbonate [cytosol] + estrone 3-sulfate [extracellular space] + s-glutathionyl-2-4-dinitrobenzene [cytosol] <=> bicarbonate [extracellular space] + estrone 3-sulfate [cytosol] + s-glutathionyl-2-4-dinitrobenzene [extracellular space]
   Genes: Slco1b3

232. Resistance-Nodulation-Cell Division (RND) TCDB:2.A.60.1.5
   bicarbonate [cytosol] + dehydroepiandrosterone sulfate [extracellular space] + s-glutathionyl-2-4-dinitrobenzene [cytosol] <=> bicarbonate [extracellular space] + dehydroepiandrosterone sulfate [cytosol] + s-glutathionyl-2-4-dinitrobenzene [extracellular space]
   Genes: Slco1b3

233. Resistance-Nodulation-Cell Division (RND) TCDB:2.A.60.1.5
   bicarbonate [cytosol] + bilirubin beta-diglucuronide [extracellular space] + s-glutathionyl-2-4-dinitrobenzene [cytosol] <=> bicarbonate [extracellular space] + bilirubin beta-diglucuronide [cytosol] + s-glutathionyl-2-4-dinitrobenzene [extracellular space]
   Genes: Slco1b3

234. Resistance-Nodulation-Cell Division (RND) TCDB:2.A.60.1.5
   bicarbonate [cytosol] + leukotriene d4 er [extracellular space] + s-glutathionyl-2-4-dinitrobenzene [cytosol] <=> bicarbonate [extracellular space] + leukotriene d4 er [cytosol] + s-glutathionyl-2-4-dinitrobenzene [extracellular space]
   Genes: Slco1b3

235. Resistance-Nodulation-Cell Division (RND) TCDB:2.A.60.1.5
   bicarbonate [cytosol] + s-glutathionyl-2-4-dinitrobenzene [cytosol] + w-hydroxyl arachidonic acid [extracellular space] <=> bicarbonate [extracellular space] + w-hydroxyl arachidonic acid [cytosol] + s-glutathionyl-2-4-dinitrobenzene [extracellular space]
   Genes: Slco1b3

236. Resistance-Nodulation-Cell Division (RND) TCDB:2.A.60.1.5
   bicarbonate [cytosol] + thromboxane-b2 [extracellular space] + s-glutathionyl-2-4-dinitrobenzene [cytosol] <=> bicarbonate [extracellular space] + thromboxane-b2 [cytosol] + s-glutathionyl-2-4-dinitrobenzene [extracellular space]
   Genes: Slco1b3

237. Organic anion transporter 5 Utilized transport
   thromboxane-b2 [extracellular space] <=> thromboxane-b2 [cytosol]
   Genes: LOC100758921

238. Transport of Thromboxane B2
   atp c10h12n5o13p3 [cytosol] + h2o [cytosol] + thromboxane-b2 [cytosol] => H+ [cytosol] + phosphate [cytosol] + adp c10h12n5o10p2 [cytosol] + thromboxane-b2 [extracellular space]

239. Resistance-Nodulation-Cell Division (RND) TCDB:2.A.60.1.5
   reduced glutathione [cytosol] + bicarbonate [cytosol] + thromboxane-b2 [extracellular space] <=> bicarbonate [extracellular space] + reduced glutathione [extracellular space] + thromboxane-b2 [cytosol]
   Genes: Slco1b3

240. Resistance-Nodulation-Cell Division (RND) TCDB:2.A.60.1.5
   bicarbonate [cytosol] + thromboxane-b2 [extracellular space] + glutathionyl-leuc4 [cytosol] <=> bicarbonate [extracellular space] + thromboxane-b2 [cytosol] + glutathionyl-leuc4 [extracellular space]
   Genes: Slco1b3

241. Resistance-Nodulation-Cell Division (RND) TCDB:2.A.60.1.5
   bicarbonate [cytosol] + thromboxane-b2 [extracellular space] + s-glutathionyl-ethacrynic-acid [cytosol] <=> bicarbonate [extracellular space] + thromboxane-b2 [cytosol] + s-glutathionyl-ethacrynic-acid [extracellular space]
   Genes: Slco1b3

242. Resistance-Nodulation-Cell Division (RND) TCDB:2.A.60.1.14
   bicarbonate [cytosol] + prostaglandin e2 [extracellular space] + s-glutathionyl-ethacrynic-acid [cytosol] <=> bicarbonate [extracellular space] + prostaglandin e2 [cytosol] + s-glutathionyl-ethacrynic-acid [extracellular space]
   Genes: LOC100771780

243. Resistance-Nodulation-Cell Division (RND) TCDB:2.A.60.1.5
   bicarbonate [cytosol] + arachidonic acid [extracellular space] + s-glutathionyl-ethacrynic-acid [cytosol] <=> bicarbonate [extracellular space] + arachidonic acid [cytosol] + s-glutathionyl-ethacrynic-acid [extracellular space]
   Genes: Slco1b3

244. Resistance-Nodulation-Cell Division (RND) TCDB:2.A.60.1.5
   bicarbonate [cytosol] + leukotriene c4 er [extracellular space] + s-glutathionyl-ethacrynic-acid [cytosol] <=> bicarbonate [extracellular space] + leukotriene c4 er [cytosol] + s-glutathionyl-ethacrynic-acid [extracellular space]
   Genes: Slco1b3

245. Resistance-Nodulation-Cell Division (RND) TCDB:2.A.60.1.5
   bicarbonate [cytosol] + estrone 3-sulfate [extracellular space] + s-glutathionyl-ethacrynic-acid [cytosol] <=> bicarbonate [extracellular space] + estrone 3-sulfate [cytosol] + s-glutathionyl-ethacrynic-acid [extracellular space]
   Genes: Slco1b3

246. Resistance-Nodulation-Cell Division (RND) TCDB:2.A.60.1.5
   bicarbonate [cytosol] + dehydroepiandrosterone sulfate [extracellular space] + s-glutathionyl-ethacrynic-acid [cytosol] <=> bicarbonate [extracellular space] + dehydroepiandrosterone sulfate [cytosol] + s-glutathionyl-ethacrynic-acid [extracellular space]
   Genes: Slco1b3

247. Resistance-Nodulation-Cell Division (RND) TCDB:2.A.60.1.5
   bicarbonate [cytosol] + bilirubin beta-diglucuronide [extracellular space] + s-glutathionyl-ethacrynic-acid [cytosol] <=> bicarbonate [extracellular space] + bilirubin beta-diglucuronide [cytosol] + s-glutathionyl-ethacrynic-acid [extracellular space]
   Genes: Slco1b3

248. Resistance-Nodulation-Cell Division (RND) TCDB:2.A.60.1.5
   bicarbonate [cytosol] + leukotriene d4 er [extracellular space] + s-glutathionyl-ethacrynic-acid [cytosol] <=> bicarbonate [extracellular space] + leukotriene d4 er [cytosol] + s-glutathionyl-ethacrynic-acid [extracellular space]
   Genes: Slco1b3

249. Resistance-Nodulation-Cell Division (RND) TCDB:2.A.60.1.5
   bicarbonate [cytosol] + s-glutathionyl-ethacrynic-acid [cytosol] + w-hydroxyl arachidonic acid [extracellular space] <=> bicarbonate [extracellular space] + w-hydroxyl arachidonic acid [cytosol] + s-glutathionyl-ethacrynic-acid [extracellular space]
   Genes: Slco1b3

250. Resistance-Nodulation-Cell Division (RND) TCDB:2.A.60.1.5
   bicarbonate [cytosol] + leukotriene a4 cytosol [extracellular space] + s-glutathionyl-ethacrynic-acid [cytosol] <=> bicarbonate [extracellular space] + leukotriene a4 cytosol [cytosol] + s-glutathionyl-ethacrynic-acid [extracellular space]
   Genes: Slco1b3

251. Resistance-Nodulation-Cell Division (RND) TCDB:2.A.60.1.5
   bicarbonate [cytosol] + leukotriene b4(1-) [extracellular space] + s-glutathionyl-ethacrynic-acid [cytosol] <=> bicarbonate [extracellular space] + 5,12-dihydroxy-6,8,10,14-eicosatetraenoic acid [cytosol] + s-glutathionyl-ethacrynic-acid [extracellular space]
   Genes: Slco1b3

252. Resistance-Nodulation-Cell Division (RND) TCDB:2.A.60.1.5
   bicarbonate [cytosol] + leukotriene e4 cytosol [extracellular space] + s-glutathionyl-ethacrynic-acid [cytosol] <=> bicarbonate [extracellular space] + leukotriene e4 cytosol [cytosol] + s-glutathionyl-ethacrynic-acid [extracellular space]
   Genes: Slco1b3

253. Resistance-Nodulation-Cell Division (RND) TCDB:2.A.60.1.5
   bicarbonate [cytosol] + leukotriene f4 cytosol [extracellular space] + s-glutathionyl-ethacrynic-acid [cytosol] <=> bicarbonate [extracellular space] + leukotriene f4 cytosol [cytosol] + s-glutathionyl-ethacrynic-acid [extracellular space]
   Genes: Slco1b3

254. Resistance-Nodulation-Cell Division (RND) TCDB:2.A.60.1.14
   bicarbonate [cytosol] + bilirubin monoglucuronide [extracellular space] + s-glutathionyl-ethacrynic-acid [cytosol] <=> bicarbonate [extracellular space] + bilirubin monoglucuronide [cytosol] + s-glutathionyl-ethacrynic-acid [extracellular space]
   Genes: Slco1b3

255. Resistance-Nodulation-Cell Division (RND) TCDB:2.A.60.1.5
   bicarbonate [cytosol] + s-glutathionyl-ethacrynic-acid [cytosol] + prostaglandin a1(1-) [extracellular space] <=> bicarbonate [extracellular space] + s-glutathionyl-ethacrynic-acid [extracellular space] + prostaglandin a1(1-) [cytosol]
   Genes: Slco1b3

256. Resistance-Nodulation-Cell Division (RND) TCDB:2.A.60.1.5
   bicarbonate [cytosol] + prostaglandin a2 [extracellular space] + s-glutathionyl-ethacrynic-acid [cytosol] <=> bicarbonate [extracellular space] + prostaglandin a2 [cytosol] + s-glutathionyl-ethacrynic-acid [extracellular space]
   Genes: Slco1b3

257. Resistance-Nodulation-Cell Division (RND) TCDB:2.A.60.1.5
   bicarbonate [cytosol] + prostaglandin-b1 [extracellular space] + s-glutathionyl-ethacrynic-acid [cytosol] <=> bicarbonate [extracellular space] + prostaglandin-b1 [cytosol] + s-glutathionyl-ethacrynic-acid [extracellular space]
   Genes: Slco1b3

258. Resistance-Nodulation-Cell Division (RND) TCDB:2.A.60.1.5
   bicarbonate [cytosol] + prostaglandin-b2 [extracellular space] + s-glutathionyl-ethacrynic-acid [cytosol] <=> bicarbonate [extracellular space] + prostaglandin-b2 [cytosol] + s-glutathionyl-ethacrynic-acid [extracellular space]
   Genes: Slco1b3

259. Resistance-Nodulation-Cell Division (RND) TCDB:2.A.60.1.5
   bicarbonate [cytosol] + s-glutathionyl-ethacrynic-acid [cytosol] + prostaglandin c1(1-) [extracellular space] <=> bicarbonate [extracellular space] + s-glutathionyl-ethacrynic-acid [extracellular space] + prostaglandin c1(1-) [cytosol]
   Genes: Slco1b3

260. Resistance-Nodulation-Cell Division (RND) TCDB:2.A.60.1.5
   bicarbonate [cytosol] + prostaglandin c2 [extracellular space] + s-glutathionyl-ethacrynic-acid [cytosol] <=> bicarbonate [extracellular space] + prostaglandin c2 [cytosol] + s-glutathionyl-ethacrynic-acid [extracellular space]
   Genes: Slco1b3

261. Resistance-Nodulation-Cell Division (RND) TCDB:2.A.60.1.5
   bicarbonate [cytosol] + s-glutathionyl-ethacrynic-acid [cytosol] + prostaglandin-d1 [extracellular space] <=> bicarbonate [extracellular space] + s-glutathionyl-ethacrynic-acid [extracellular space] + prostaglandin-d1 [cytosol]
   Genes: Slco1b3

262. Resistance-Nodulation-Cell Division (RND) TCDB:2.A.60.1.5
   bicarbonate [cytosol] + prostaglandin d2 [extracellular space] + s-glutathionyl-ethacrynic-acid [cytosol] <=> bicarbonate [extracellular space] + prostaglandin d2 [cytosol] + s-glutathionyl-ethacrynic-acid [extracellular space]
   Genes: Slco1b3

263. Resistance-Nodulation-Cell Division (RND) TCDB:2.A.60.1.5
   bicarbonate [cytosol] + s-glutathionyl-ethacrynic-acid [cytosol] + prostaglandin-d3 [extracellular space] <=> bicarbonate [extracellular space] + s-glutathionyl-ethacrynic-acid [extracellular space] + prostaglandin-d3 [cytosol]
   Genes: Slco1b3

264. Resistance-Nodulation-Cell Division (RND) TCDB:2.A.60.1.5
   bicarbonate [cytosol] + prostaglandin e1 [extracellular space] + s-glutathionyl-ethacrynic-acid [cytosol] <=> bicarbonate [extracellular space] + prostaglandin e1 [cytosol] + s-glutathionyl-ethacrynic-acid [extracellular space]
   Genes: Slco1b3

265. Resistance-Nodulation-Cell Division (RND) TCDB:2.A.60.1.5
   bicarbonate [cytosol] + prostaglandin e3 [extracellular space] + s-glutathionyl-ethacrynic-acid [cytosol] <=> bicarbonate [extracellular space] + prostaglandin e3 [cytosol] + s-glutathionyl-ethacrynic-acid [extracellular space]
   Genes: Slco1b3

266. Resistance-Nodulation-Cell Division (RND) TCDB:2.A.60.1.5
   bicarbonate [cytosol] + s-glutathionyl-ethacrynic-acid [cytosol] + prostaglandin-f1alpha [extracellular space] <=> bicarbonate [extracellular space] + s-glutathionyl-ethacrynic-acid [extracellular space] + prostaglandin-f1alpha [cytosol]
   Genes: Slco1b3

267. Resistance-Nodulation-Cell Division (RND) TCDB:2.A.60.1.5
   bicarbonate [cytosol] + prostaglandin f2alpha [extracellular space] + s-glutathionyl-ethacrynic-acid [cytosol] <=> bicarbonate [extracellular space] + prostaglandin f2alpha [cytosol] + s-glutathionyl-ethacrynic-acid [extracellular space]
   Genes: Slco1b3

268. Resistance-Nodulation-Cell Division (RND) TCDB:2.A.60.1.5
   bicarbonate [cytosol] + s-glutathionyl-ethacrynic-acid [cytosol] + prostaglandin-f2beta [extracellular space] <=> bicarbonate [extracellular space] + s-glutathionyl-ethacrynic-acid [extracellular space] + prostaglandin-f2beta [cytosol]
   Genes: Slco1b3

269. Resistance-Nodulation-Cell Division (RND) TCDB:2.A.60.1.5
   bicarbonate [cytosol] + s-glutathionyl-ethacrynic-acid [cytosol] + prostaglandin-g2 [extracellular space] <=> bicarbonate [extracellular space] + s-glutathionyl-ethacrynic-acid [extracellular space] + prostaglandin-g2 [cytosol]
   Genes: Slco1b3

270. Resistance-Nodulation-Cell Division (RND) TCDB:2.A.60.1.5
   bicarbonate [cytosol] + prostaglandin h2 [extracellular space] + s-glutathionyl-ethacrynic-acid [cytosol] <=> bicarbonate [extracellular space] + prostaglandin h2 [cytosol] + s-glutathionyl-ethacrynic-acid [extracellular space]
   Genes: Slco1b3

271. Resistance-Nodulation-Cell Division (RND) TCDB:2.A.60.1.5
   bicarbonate [cytosol] + prostaglandin i2 [extracellular space] + s-glutathionyl-ethacrynic-acid [cytosol] <=> bicarbonate [extracellular space] + prostaglandin i2 [cytosol] + s-glutathionyl-ethacrynic-acid [extracellular space]
   Genes: Slco1b3

272. Resistance-Nodulation-Cell Division (RND) TCDB:2.A.60.1.14
   histamine extracellular [cytosol] + bicarbonate [extracellular space] + s-glutathionyl-ethacrynic-acid [extracellular space] <=> bicarbonate [cytosol] + histamine extracellular [extracellular space] + s-glutathionyl-ethacrynic-acid [cytosol]
   Genes: LOC100771487

273. ATP-binding Cassette (ABC) TCDB:3.A.1.208.15
   atp c10h12n5o13p3 [cytosol] + h2o [cytosol] + s-glutathionyl-ethacrynic-acid [cytosol] => H+ [cytosol] + phosphate [cytosol] + adp c10h12n5o10p2 [cytosol] + s-glutathionyl-ethacrynic-acid [extracellular space]
   Genes: Abcc5

274. Resistance-Nodulation-Cell Division (RND) TCDB:2.A.60.1.14
   bicarbonate [extracellular space] + norepinephrine [cytosol] + s-glutathionyl-ethacrynic-acid [extracellular space] <=> bicarbonate [cytosol] + norepinephrine [extracellular space] + s-glutathionyl-ethacrynic-acid [cytosol]
   Genes: LOC100771487

275. Resistance-Nodulation-Cell Division (RND) TCDB:2.A.60.1.14
   bicarbonate [extracellular space] + serotonin [cytosol] + s-glutathionyl-ethacrynic-acid [extracellular space] <=> bicarbonate [cytosol] + serotonin [extracellular space] + s-glutathionyl-ethacrynic-acid [cytosol]
   Genes: LOC100771487

276. Resistance-Nodulation-Cell Division (RND) TCDB:2.A.60.1.14
   bicarbonate [extracellular space] + acetylcholine [cytosol] + s-glutathionyl-ethacrynic-acid [extracellular space] <=> bicarbonate [cytosol] + acetylcholine [extracellular space] + s-glutathionyl-ethacrynic-acid [cytosol]
   Genes: LOC100771487

277. Resistance-Nodulation-Cell Division (RND) TCDB:2.A.60.1.14
   bicarbonate [extracellular space] + dopaminium(1+) [cytosol] + s-glutathionyl-ethacrynic-acid [extracellular space] <=> bicarbonate [cytosol] + dopaminium(1+) [extracellular space] + s-glutathionyl-ethacrynic-acid [cytosol]
   Genes: LOC100771487

278. Dopa Transport by Ent4
   H+ [extracellular space] + dopaminium(1+) [extracellular space] <=> H+ [cytosol] + dopaminium(1+) [cytosol]
   Genes: Slc29a3 or Slc29a4

279. Dopamine uniport
   dopaminium(1+) [extracellular space] <=> dopaminium(1+) [cytosol]
   Genes: Slc22a3 or Slc22a2

280. Dopamine secretion via secretory vesicle (ATP driven)
   2 atp c10h12n5o13p3 [cytosol] + 2 h2o [cytosol] + 3 dopaminium(1+) [cytosol] => 2 H+ [cytosol] + 2 phosphate [cytosol] + 2 adp c10h12n5o10p2 [cytosol] + 3 dopaminium(1+) [extracellular space]
   Genes: Slc18a1 or Slc18a2

281. HMR 9614
   sodium [extracellular space] + dopaminium(1+) [extracellular space] => dopaminium(1+) [cytosol] + sodium [cytosol]
   Genes: LOC100774258

282. Resistance-Nodulation-Cell Division (RND) TCDB:2.A.60.1.14
   reduced glutathione [cytosol] + bicarbonate [cytosol] + dopaminium(1+) [extracellular space] <=> bicarbonate [extracellular space] + reduced glutathione [extracellular space] + dopaminium(1+) [cytosol]
   Genes: LOC100771780

283. Resistance-Nodulation-Cell Division (RND) TCDB:2.A.60.1.14
   bicarbonate [extracellular space] + dopaminium(1+) [cytosol] + glutathionyl-leuc4 [extracellular space] <=> bicarbonate [cytosol] + dopaminium(1+) [extracellular space] + glutathionyl-leuc4 [cytosol]
   Genes: LOC100771487

284. ATP-binding Cassette (ABC) TCDB:3.A.1.208.15
   atp c10h12n5o13p3 [cytosol] + h2o [cytosol] + glutathionyl-leuc4 [cytosol] => H+ [cytosol] + phosphate [cytosol] + adp c10h12n5o10p2 [cytosol] + glutathionyl-leuc4 [extracellular space]
   Genes: Abcc5

285. Resistance-Nodulation-Cell Division (RND) TCDB:2.A.60.1.14
   bicarbonate [cytosol] + taurocholic acid c26h45no7s [extracellular space] + glutathionyl-leuc4 [cytosol] <=> bicarbonate [extracellular space] + taurocholic acid c26h45no7s [cytosol] + glutathionyl-leuc4 [extracellular space]
   Genes: LOC100771780

286. Resistance-Nodulation-Cell Division (RND) TCDB:2.A.60.1.14
   bicarbonate [cytosol] + taurochenodeoxycholate [extracellular space] + glutathionyl-leuc4 [cytosol] <=> bicarbonate [extracellular space] + taurochenodeoxycholate [cytosol] + glutathionyl-leuc4 [extracellular space]
   Genes: LOC100771780

Subsystem: TRANSPORT, EXTRACELLULAR